Path2Models BMID000000141907: Phosphonate and phosphinate metabolism
Organism: Caldilinea aerophila (strain DSM 14535 / JCM 11387 / NBRC 104270 / STL-6-O1)
2 reactions and 2 genes.
The model assigns no subsystems; reactions are grouped by the KEGG pathway of their KEGG reaction, so a group may be only a fragment of its pathway. Arrows are two-way because the pipeline did not curate directions.

1. (2-Aminoethyl)phosphonate:pyruvate aminotransferase (MNXR8053_i), EC 2.6.1.37
   (2-aminoethyl)phosphonic acid zwitterion + pyruvate <=> L-alanine zwitterion + phosphonoacetaldehyde  (intracellular)
   Genes: CLDAP_13850

2. 2-Phosphonoacetaldehyde phosphonohydrolase (MNXR6727_i), EC 3.11.1.1
   H2O + phosphonoacetaldehyde <=> H(+) + acetaldehyde + phosphate  (intracellular)
   Genes: CLDAP_13860